Vitamin B6 metabolism in Acinetobacter baumannii strain 470.3354
Subsystem of iCN718 strain model 470.3354, a genome-scale metabolic model of Acinetobacter baumannii strain 470.3354. It holds 11 reactions and 7 genes.

1. Erythrose 4-phosphate dehydrogenase, EC 1.2.1.72
   D-Erythrose 4-phosphate + H2O + NAD+ <=> 4-Phospho-D-erythronate + 2 H+ + NADH  (cytosol)
   Genes: ABAYE2594

2. Erythronate 4-phosphate (4per) dehydrogenase, EC 1.1.1.290
   4-Phospho-D-erythronate + NAD+ <=> H+ + NADH + 2-Oxo-3-hydroxy-4-phosphobutanoate  (cytosol)
   Genes: ABAYE0853

3. O-Phospho-4-hydroxy-L-threonine:2-oxoglutarate aminotransferase, EC 2.6.1.52
   L-Glutamate + 2-Oxo-3-hydroxy-4-phosphobutanoate <=> 2-Oxoglutarate + O-Phospho-4-hydroxy-L-threonine  (cytosol)
   Genes: ABAYE0877

4. 4-Hydroxy-L-threonine synthase, EC 4.2.3, 4.2.3.1
   H2O + O-Phospho-4-hydroxy-L-threonine => 4-Hydroxy-L-threonine + Phosphate  (cytosol)
   Genes: ABAYE3531

5. HT44D
   H+ + NAD+ + O-Phospho-4-hydroxy-L-threonine => 3-Amino-2-oxopropyl phosphate + CO2 + NADH  (cytosol)
   Genes: ABAYE0489

6. P5PSDP
   3-Amino-2-oxopropyl phosphate + 1-deoxy-D-xylulose 5-phosphate + NAD+ => CO2 + 2 H2O + H+ + NADH + Pyridoxine 5'-phosphate + Phosphate  (cytosol)
   Genes: ABAYE0945

7. Pyridoxine 5'-phosphate oxidase, EC 1.4.3.5
   O2 + Pyridoxine 5'-phosphate => Hydrogen peroxide + Pyridoxal 5'-phosphate  (cytosol)
   Genes: ABAYE0168

8. Pyridoxal 5-phosphate phosphatase, EC 3.1.3.74
   H2O + Pyridoxal 5'-phosphate => Phosphate + Pyridoxal  (cytosol)

9. Pyridoxine oxidase, EC 1.1.3.12, 1.4.3.5
   O2 + Pyridoxine <=> Hydrogen peroxide + Pyridoxal  (cytosol)
   Genes: ABAYE0168

10. Pyridoxal oxidase, EC 1.4.3.5
   2 H2O + Ammonium + 0.5 O2 + Pyridoxal <=> 2 Hydrogen peroxide + Pyridoxamine  (cytosol)
   Genes: ABAYE0168

11. Pyridoxamine 5'-phosphate oxidase, EC 1.4.3.5
   H2O + O2 + Pyridoxamine 5'-phosphate => Hydrogen peroxide + Ammonium + Pyridoxal 5'-phosphate  (cytosol)
   Genes: ABAYE0168